Glyoxylate and dicarboxylate metabolism in Abiotrophia defectiva ATCC 49176
Subsystem of Abiotrophia defectiva ATCC 49176 (MrKort/sbml-glpk_converter), a genome-scale metabolic model of Abiotrophia defectiva ATCC 49176. It holds 8 reactions and 8 genes.

1. glyoxylate oxidase, EC 1.2.3.5
   Water + Nicotinamide adenine dinucleotide + glyoxylate → 2 proton + Nicotinamide adenine dinucleotide - reduced + oxalate(2-)  (cytosol)
   Genes: 592010.4.peg.2503

2. lacaldehyde reductase (S-propane-1,2-diol forming), EC 1.1.1.77
   proton + Nicotinamide adenine dinucleotide - reduced + (S)-lactaldehyde ⇌ Nicotinamide adenine dinucleotide + (S)-propane-1,2-diol  (cytosol)
   Genes: 592010.4.peg.2236

3. Phosphoglycolate phosphatase, EC 3.1.3.18
   Water + 2-phosphonatoglycolate(3-) → hydrogenphosphate + glycolate  (cytosol)
   Genes: 592010.4.peg.710 or 592010.4.peg.314

4. L(+)-tartrate dehydratase, EC 4.2.1.32
   L-tartrate → Water + Oxaloacetate  (cytosol)
   Genes: 592010.4.peg.2244 or 592010.4.peg.2243

5. tartrate dehydrogenase, EC 1.1.1.93
   Nicotinamide adenine dinucleotide + L-tartrate ⇌ proton + Nicotinamide adenine dinucleotide - reduced + Oxaloglycolate  (cytosol)
   Genes: 592010.4.peg.941 and 592010.4.peg.941

6. meso-Tartaric acid:NAD+ oxidoreductase, EC 1.1.1.93
   Nicotinamide adenine dinucleotide + meso-Tartrate ⇌ proton + Nicotinamide adenine dinucleotide - reduced + Oxaloglycolate  (cytosol)
   Genes: 592010.4.peg.941 and 592010.4.peg.941

7. tartronate semialdehyde reductase, EC 1.1.1.60
   proton + Nicotinamide adenine dinucleotide - reduced + 2-Hydroxy-3-oxopropanoate ⇌ Nicotinamide adenine dinucleotide + D-glycerate  (cytosol)
   Genes: 592010.4.peg.2486

8. tartronate semialdehyde reductase, NADP, EC 1.1.1.60
   proton + Nicotinamide adenine dinucleotide phosphate - reduced + 2-Hydroxy-3-oxopropanoate → Nicotinamide adenine dinucleotide phosphate + D-glycerate  (cytosol)
   Genes: 592010.4.peg.2486

Genes: 592010.4.peg.2503, 592010.4.peg.2236, 592010.4.peg.710, 592010.4.peg.314, 592010.4.peg.2244, 592010.4.peg.2243, 592010.4.peg.941, 592010.4.peg.2486